Cysteine and methionine metabolism in Streptococcus pyogenes serotype M49 (strain NZ131)
Subsystem of Path2Models BMID000000140874, a genome-scale metabolic model of Streptococcus pyogenes serotype M49 (strain NZ131). It holds 23 reactions and 19 genes.
The model assigns no subsystems; reactions are grouped by the KEGG pathway of their KEGG reaction, so a group may be only a fragment of its pathway. Arrows are two-way because the pipeline did not curate directions.

1. Methylthioadenosine methylthioribohydrolase (MNXR55735_i), EC 3.2.2.16, 3.2.2.9
   adenine + 5-S-methyl-5-thio-alpha-D-ribofuranose <=> 5'-S-methyl-5'-thioadenosine + H2O  (intracellular)
   Genes: Spy49_0378 or MetaCyc_GC4Q_588_MONOMER

2. L-cystathionine L-homocysteine-lyase (deaminating; pyruvate-forming) (MNXR1361_i), EC 4.4.1.8
   H2O + L-cystathionine dizwitterion <=> homocysteine zwitterion + NH4(+) + pyruvate  (intracellular)
   Genes: Spy49_0151 or MetaCyc_GC4Q_368_MONOMER

3. S-(5-deoxy-D-ribos-5-yl)-L-homocysteine homocysteine-lyase [(4S)-4,5-dihydroxypentan-2,3-dione-forming] (MNXR4623_i), EC 4.4.1.21
   homocysteine zwitterion + (S)-4,5-dihydroxypentane-2,3-dione <=> S-(5-deoxy-D-ribos-5-yl)-L-homocysteine zwitterion  (intracellular)
   Genes: Spy49_1273 or MetaCyc_GC4Q_1450_MONOMER

4. S-Adenosyl-L-homocysteine homocysteinylribohydrolase (MNXR579_i), EC 3.2.2.9
   adenine + S-(5-deoxy-D-ribos-5-yl)-L-homocysteine zwitterion <=> S-adenosyl-L-homocysteine + H2O  (intracellular)
   Genes: Spy49_0378 or MetaCyc_GC4Q_588_MONOMER

5. 5-Methyltetrahydrofolate:L-homocysteine S-methyltransferase (MNXR3495_i), EC 2.1.1.13, 2.1.1.14
   L-methionine zwitterion + (6S)-5,6,7,8-tetrahydrofolate <=> homocysteine zwitterion + 5-methyltetrahydrofolate(2-)  (intracellular)

6. 5-Methyltetrahydropteroyltri-L-glutamate:L-homocysteine S-methyltransferase (MNXR7613_i), EC 2.1.1.14
   homocysteine zwitterion + 5-methyltetrahydropteroyltri-L-glutamate(4-) <=> tetrahydropteroyltri-L-glutamate(4-) + L-methionine zwitterion  (intracellular)

7. ATP:L-methionine S-adenosyltransferase (MNXR3487_i), EC 2.5.1.6
   H2O + ATP + L-methionine zwitterion <=> diphosphate(3-) + S-adenosyl-L-methionine + phosphate  (intracellular)
   Genes: Spy49_0455 or Spy49_1083c or MetaCyc_GC4Q_660_MONOMER or MetaCyc_GC4Q_1258_MONOMER

8. L-Cystine L-Cysteine-lyase (deaminating) (MNXR1351_i), EC 4.4.1.1, 4.4.1.8
   H2O + L-cystine zwitterion <=> NH4(+) + pyruvate + 3-disulfanyl-L-alanine zwitterion  (intracellular)
   Genes: Spy49_0151

9. L-Cysteine hydrogen-sulfide-lyase (deaminating; pyruvate-forming) (MNXR32753_i), EC 4.1.99.1, 4.4.1.1, 4.4.1.8
   H2O + L-cysteine zwitterion <=> H(+) + NH4(+) + pyruvate + hydrogen sulfide  (intracellular)
   Genes: Spy49_0151

10. O3-acetyl-L-serine:hydrogen-sulfide 2-amino-2-carboxyethyltransferase (MNXR30965_i), EC 2.5.1.47, 2.5.1.49, 2.5.1.65, 4.2.99.8
   acetate + L-cysteine zwitterion <=> O-acetyl-L-serine zwitterion + hydrogen sulfide  (intracellular)
   Genes: Spy49_1251 or MetaCyc_GC4Q_1430_MONOMER

11. acetyl-CoA:L-serine O-acetyltransferase (MNXR4808_i), EC 2.3.1.30
   CoA + O-acetyl-L-serine zwitterion <=> acetyl-CoA(4-) + L-serine  (intracellular)
   Genes: Spy49_1606c or MetaCyc_GC4Q_1767_MONOMER

12. L-Serine hydro-lyase (MNXR4815_i), EC 4.3.1.17
   2-aminoacrylic acid + H2O <=> L-serine  (intracellular)
   Genes: Spy49_1794 or Spy49_1795

13. O3-Acetyl-L-serine acetate-lyase (adding hydrogen sulfide) (MNXR1354_i), EC 2.5.1.47, 2.5.1.48
   H(+) + S-sulfo-L-cysteine + acetate <=> trioxidosulfanidosulfate(1-) + O-acetyl-L-serine zwitterion  (intracellular)
   Genes: MetaCyc_GC4Q_1430_MONOMER

14. L-cysteate bisulfite-lyase (deaminating) (MNXR8738_i), EC 4.4.1.25
   H2O + L-cysteate(1-) <=> NH4(+) + pyruvate + HSO(3)(-)  (intracellular)

15. 3-Mercaptolactate:NAD+ oxidoreductase (MNXR31849_i), EC 1.1.1.27
   H(+) + NADH(2-) + 3-mercaptopyruvate <=> NAD(+) + 3-Mercaptolactate  (intracellular)
   Genes: Spy49_0904c

16. (R)-2-hydroxyacid:NAD+ oxidoreductase (MNXR4857_i), EC 1.1.1.-, 1.1.1.272, 1.1.1.337
   H(+) + NADH(2-) + 3-sulfonatopyruvate(2-) <=> (R)-3-sulfolactate + NAD(+)  (intracellular)

17. 1,2-dihydroxy-5-(methylthio)pent-1-en-3-one:oxygen oxidoreductase (formate-forming) (MNXR57228_i), EC 1.13.11.54
   H(+) + 4-methylthio-2-oxobutanoate + formate <=> dioxygen + 1,2-dihydroxy-3-keto-5-methylthiopentene  (intracellular)

18. 2-hydroxy-5-(methylthio)-3-oxopent-1-enyl phosphate phosphohydrolase (MNXR57244_i), EC 3.1.3.77, 3.1.3.87
   H2O + 5-(methylsulfanyl)-2,3-dioxopentyl phosphate(2-) <=> H(+) + 1,2-dihydroxy-3-keto-5-methylthiopentene + phosphate  (intracellular)

19. 3-sulfino-L-alanine:2-oxoglutarate aminotransferase (MNXR54915_i), EC 2.6.1.-, 2.6.1.1
   2-oxoglutarate + 3-sulfino-L-alanine <=> 3-sulfinyl-pyruvate + L-glutamate  (intracellular)
   Genes: MetaCyc_GC4Q_744_MONOMER or MetaCyc_GC4Q_1561_MONOMER

20. L-cysteate:2-oxoglutarate aminotransferase (MNXR31786_i), EC 2.6.1.1
   2-oxoglutarate + L-cysteate(1-) <=> 3-sulfonatopyruvate(2-) + L-glutamate  (intracellular)
   Genes: MetaCyc_GC4Q_744_MONOMER or MetaCyc_GC4Q_1561_MONOMER

21. O-Succinyl-L-homoserine succinate-lyase (adding cysteine) (MNXR4843_i), EC 2.5.1.48, 4.2.99.9
   H(+) + succinate(2-) + L-cystathionine dizwitterion <=> L-cysteine zwitterion + O-succinyl-L-homoserinate(1-)  (intracellular)

22. S-methyl-5-thio-D-ribulose-1-phosphate hydro-lyase (MNXR3469_i), EC 4.2.1.109
   H2O + 5-(methylsulfanyl)-2,3-dioxopentyl phosphate(2-) <=> S-methyl-5-thio-D-ribulose 1-phosphate(2-)  (intracellular)

23. 5-Methylthio-5-deoxy-D-ribose-1-phosphate ketol-isomerase (MNXR3650_i), EC 5.3.1.23
   S-methyl-5-thio-alpha-D-ribose 1-phosphate(2-) <=> S-methyl-5-thio-D-ribulose 1-phosphate(2-)  (intracellular)

Genes: Spy49_0378, MetaCyc_GC4Q_588_MONOMER, Spy49_0151, MetaCyc_GC4Q_368_MONOMER, Spy49_0455, Spy49_1083c, MetaCyc_GC4Q_660_MONOMER, MetaCyc_GC4Q_1258_MONOMER, Spy49_1273, MetaCyc_GC4Q_1450_MONOMER, Spy49_1251, MetaCyc_GC4Q_1430_MONOMER, Spy49_1606c, MetaCyc_GC4Q_1767_MONOMER, Spy49_1794, Spy49_1795, Spy49_0904c, MetaCyc_GC4Q_744_MONOMER, MetaCyc_GC4Q_1561_MONOMER